Path2Models BMID000000141877: Naphthalene degradation
Organism: Streptomyces avermitilis (strain ATCC 31267 / DSM 46492 / JCM 5070 / NCIMB 12804 / NRRL 8165 / MA-4680)
7 reactions and 10 genes.
The model assigns no subsystems; reactions are grouped by the KEGG pathway of their KEGG reaction, so a group may be only a fragment of its pathway. Arrows are two-way because the pipeline did not curate directions.

1. R07881, EC 2.8.3.-
   H2O + 2-Naphthoyl-CoA <=> 2 H(+) + CoA + 2-naphthoate  (intracellular)
   Genes: SAVERM_RS31915 [SAV_6201] or SAVERM_RS31920 [SAV_6202]

2. salicylate,NADPH:oxygen oxidoreductase (5-hydroxylating), EC 1.14.13.-
   H2O + NADP(+) + 2,5-dihydroxybenzoate <=> H(+) + salicylate + dioxygen + NADPH  (intracellular)
   Genes: SAVERM_RS27960 [SAV_5416]

3. R06916, EC 1.14.13.-
   H2O + (1-naphthyl)methanol + NAD(+) <=> H(+) + NADH(2-) + dioxygen + 1-methylnaphthalene  (intracellular)
   Genes: SAVERM_RS27960 [SAV_5416]

4. 1-hydroxymethylnaphthalene:NAD+ oxidoreductase, EC 1.1.1.1
   H(+) + NADH(2-) + 1-naphthaldehyde <=> (1-naphthyl)methanol + NAD(+)  (intracellular)
   Genes: SAVERM_RS06195 [SAV_1141] or SAVERM_RS07255 [SAV_1357] or SAVERM_RS07430 [SAV_1393] or SAVERM_RS19805 [SAV_3833] or SAVERM_RS27540 [SAV_5335] or SAVERM_RS30265 [SAV_5871] or SAVERM_RS36825 [SAV_7169]

5. R06926, EC 1.14.13.-
   H2O + (2-naphthyl)methanol + NAD(+) <=> H(+) + NADH(2-) + dioxygen + 2-methylnaphthalene  (intracellular)
   Genes: SAVERM_RS27960 [SAV_5416]

6. (2-naphthyl)methanol:NAD+ oxidoreductase, EC 1.1.1.1, 1.1.1.90
   H(+) + NADH(2-) + 2-naphthaldehyde <=> (2-naphthyl)methanol + NAD(+)  (intracellular)
   Genes: SAVERM_RS06195 [SAV_1141] or SAVERM_RS07255 [SAV_1357] or SAVERM_RS07430 [SAV_1393] or SAVERM_RS19805 [SAV_3833] or SAVERM_RS27540 [SAV_5335] or SAVERM_RS30265 [SAV_5871] or SAVERM_RS36825 [SAV_7169]

7. R07709, EC 1.14.13.-
   H2O + NAD(+) + 2,5-dihydroxybenzoate <=> H(+) + NADH(2-) + salicylate + dioxygen  (intracellular)
   Genes: SAVERM_RS27960 [SAV_5416]

Genes: SAVERM_RS31915, SAVERM_RS31920, SAVERM_RS27960, SAVERM_RS06195, SAVERM_RS07255, SAVERM_RS07430, SAVERM_RS19805, SAVERM_RS27540, SAVERM_RS30265, SAVERM_RS36825